PC (cumbof/muODE): alpha-tomatine degradation
Organism: an organism or community that the file does not name
15 reactions and 6 genes.

1. cellobiose glucohydrolase, EC 3.2.1.21
   H2O + CELB → 2 beta-D-Glucose  (cytosol)
   Genes: CP102288_1_202 or CP102288_1_2069 or CP102288_1_2072 or CP102288_1_2311 or CP102288_1_2572 or CP102288_1_2817

2. cellobiose glucohydrolase, EC 3.2.1.21
   H2O + CELB → 2 D-Glucose  (cytosol)
   Genes: CP102288_1_202 or CP102288_1_2069 or CP102288_1_2072 or CP102288_1_2311 or CP102288_1_2572 or CP102288_1_2817

3. beta-glucosidase (methyl-alpha-D-glucoside), EC 3.2.1.21
   H2O + alpha-Methyl-D-glucoside ⇌ D-Glucose + Methanol  (cytosol)
   Genes: CP102288_1_202 or CP102288_1_2069 or CP102288_1_2072 or CP102288_1_2311 or CP102288_1_2572 or CP102288_1_2817

4. beta-glucosidase, EC 3.2.1.21
   H2O + beta-Methylglucoside ⇌ D-Glucose + Methanol  (cytosol)
   Genes: CP102288_1_202 or CP102288_1_2069 or CP102288_1_2072 or CP102288_1_2311 or CP102288_1_2572 or CP102288_1_2817

5. beta-D-Glucosyl-2-coumarinate glucohydrolase, EC 3.2.1.21
   H2O + beta-D-Glucosyl-2-coumarinate → D-Glucose + 2-Coumarinate  (cytosol)
   Genes: CP102288_1_202 or CP102288_1_2069 or CP102288_1_2072 or CP102288_1_2311 or CP102288_1_2572 or CP102288_1_2817

6. D-Glucoside glucohydrolase, EC 3.2.1.21
   H2O + D-Glucoside → D-Glucose + ROH  (cytosol)
   Genes: CP102288_1_202 or CP102288_1_2069 or CP102288_1_2072 or CP102288_1_2311 or CP102288_1_2572 or CP102288_1_2817

7. Cyanoglycoside glucohydrolase, EC 3.2.1.21
   H2O + Cyanoglycoside → D-Glucose + Cyanohydrin  (cytosol)
   Genes: CP102288_1_202 or CP102288_1_2069 or CP102288_1_2072 or CP102288_1_2311 or CP102288_1_2572 or CP102288_1_2817

8. cellobiose glucohydrolase, EC 3.2.1.21
   H2O + beta-Cellobiose → 2 beta-D-Glucose  (cytosol)
   Genes: CP102288_1_202 or CP102288_1_2069 or CP102288_1_2072 or CP102288_1_2311 or CP102288_1_2572 or CP102288_1_2817

9. cellobiose glucohydrolase, EC 3.2.1.21
   H2O + alpha-Cellobiose → 2 ALPHA-D-GLUCOSE  (cytosol)
   Genes: CP102288_1_202 or CP102288_1_2069 or CP102288_1_2072 or CP102288_1_2311 or CP102288_1_2572 or CP102288_1_2817

10. Cyanoglycoside glucohydrolase, EC 3.2.1.21
   H2O + Cyanoglycoside → beta-D-Glucose + Cyanohydrin  (cytosol)
   Genes: CP102288_1_202 or CP102288_1_2069 or CP102288_1_2072 or CP102288_1_2311 or CP102288_1_2572 or CP102288_1_2817

11. Cyanoglycoside glucohydrolase, EC 3.2.1.21
   H2O + Cyanoglycoside → Cyanohydrin + ALPHA-D-GLUCOSE  (cytosol)
   Genes: CP102288_1_202 or CP102288_1_2069 or CP102288_1_2072 or CP102288_1_2311 or CP102288_1_2572 or CP102288_1_2817

12. beta-D-Glucosyl-2-coumarinate glucohydrolase, EC 3.2.1.21
   H2O + beta-D-Glucosyl-2-coumarinate → beta-D-Glucose + 2-Coumarinate  (cytosol)
   Genes: CP102288_1_202 or CP102288_1_2069 or CP102288_1_2072 or CP102288_1_2311 or CP102288_1_2572 or CP102288_1_2817

13. beta-D-Glucosyl-2-coumarinate glucohydrolase, EC 3.2.1.21
   H2O + beta-D-Glucosyl-2-coumarinate → 2-Coumarinate + ALPHA-D-GLUCOSE  (cytosol)
   Genes: CP102288_1_202 or CP102288_1_2069 or CP102288_1_2072 or CP102288_1_2311 or CP102288_1_2572 or CP102288_1_2817

14. 1,4-beta-D-Glucan glucohydrolase, EC 3.2.1.21
   H2O + Cellulose → beta-D-Glucose  (cytosol)
   Genes: CP102288_1_202 or CP102288_1_2069 or CP102288_1_2072 or CP102288_1_2311 or CP102288_1_2572 or CP102288_1_2817

15. Extracellular cellulose degradation, EC 3.2.1.21
   499 H2O + Cellulose-e0 → 500 D-Glucose  (extracellular space)
   Genes: CP102288_1_202 or CP102288_1_2069 or CP102288_1_2072 or CP102288_1_2311 or CP102288_1_2572 or CP102288_1_2817

Genes: CP102288_1_202, CP102288_1_2069, CP102288_1_2072, CP102288_1_2311, CP102288_1_2572, CP102288_1_2817